Pathway: Biosynthesis of secondary metabolites - Arthrobacter oryzae (part 3 of 3)
KEGG pathway aod01110
Organism: Arthrobacter oryzae (Prokaryotes > Bacteria > Actinomycetota > Arthrobacter)
Genes are placed on KEGG's reference pathway by orthology. The organism may not use every step.

Further reactions:
- D-Glyceraldehyde 3-phosphate <=> 3-Phospho-D-glyceroyl phosphate. D-Glyceraldehyde 3-phosphate + Orthophosphate + NAD+ <=> 3-Phospho-D-glyceroyl phosphate + NADH + H+ (R01061, EC 1.2.1.12). Catalysed by glyceraldehyde 3-phosphate dehydrogenase (phosphorylating): gap (Q8Z05_18395), Q8Z05_20355.
- D-Glyceraldehyde 3-phosphate + D-Fructose 6-phosphate <=> D-Erythrose 4-phosphate + D-Xylulose 5-phosphate. D-Fructose 6-phosphate + D-Glyceraldehyde 3-phosphate <=> D-Erythrose 4-phosphate + D-Xylulose 5-phosphate (R01067, EC 2.2.1.1). Catalysed by transketolase: Q8Z05_06885, Q8Z05_06890, tkt (Q8Z05_18445).
- D-Glyceraldehyde 3-phosphate + Sedoheptulose 7-phosphate <=> D-Xylulose 5-phosphate + D-Ribose 5-phosphate. Sedoheptulose 7-phosphate + D-Glyceraldehyde 3-phosphate <=> D-Ribose 5-phosphate + D-Xylulose 5-phosphate (R01641, EC 2.2.1.1). Catalysed by transketolase: Q8Z05_06885, Q8Z05_06890, tkt.
- D-Ribose 5-phosphate <=> 5-Phospho-alpha-D-ribose 1-diphosphate. ATP + D-Ribose 5-phosphate <=> AMP + 5-Phospho-alpha-D-ribose 1-diphosphate (R01049, EC 2.7.6.1). Catalysed by ribose-phosphate pyrophosphokinase: Q8Z05_13950.
- D-Ribose 5-phosphate <=> D-Ribulose 5-phosphate (R01056, EC 5.3.1.6). Catalysed by ribose 5-phosphate isomerase B: Q8Z05_06860, Q8Z05_12400, Q8Z05_20185.
- D-Glyceraldehyde 3-phosphate + Sedoheptulose 7-phosphate <=> D-Erythrose 4-phosphate + D-Fructose 6-phosphate. Sedoheptulose 7-phosphate + D-Glyceraldehyde 3-phosphate <=> D-Erythrose 4-phosphate + D-Fructose 6-phosphate (R08575, EC 2.2.1.2). Catalysed by transaldolase: tal (Q8Z05_18440).
- D-Fructose 6-phosphate <=> D-Fructose 1,6-bisphosphate. D-Fructose 1,6-bisphosphate + H2O <=> D-Fructose 6-phosphate + Orthophosphate (R00762, EC 3.1.3.11). Catalysed by fructose-1,6-bisphosphatase II: glpX (Q8Z05_13775).
- D-Fructose 6-phosphate <=> D-Fructose 1,6-bisphosphate. Diphosphate + D-Fructose 6-phosphate <=> Orthophosphate + D-Fructose 1,6-bisphosphate (R00764, EC 2.7.1.90). Catalysed by ATP-dependent phosphofructokinase / diphosphate-dependent phosphofructokinase: Q8Z05_01895.
- L-2-Aminoadipate <=> 2-Oxoadipate. L-2-Aminoadipate + 2-Oxoglutarate <=> 2-Oxoadipate + L-Glutamate (R01939, EC 2.6.1.39). Catalysed by 2-aminoadipate transaminase: Q8Z05_07245, Q8Z05_17250.
- 2-Oxoadipate <=> Glutaryl-CoA. 2-Oxoadipate + CoA + NAD+ <=> Glutaryl-CoA + CO2 + NADH + H+ (R01933, EC 1.2.1.-). Catalysed by dihydrolipoyl dehydrogenase: lpdA.
- Glutaryl-CoA <=> Crotonoyl-CoA. Glutaryl-CoA + Electron-transferring flavoprotein <=> Crotonoyl-CoA + Reduced electron-transferring flavoprotein + CO2 (R02488, EC 1.3.8.6). Catalysed by glutaryl-CoA dehydrogenase: Q8Z05_02165, Q8Z05_06155, Q8Z05_10275, Q8Z05_11040, Q8Z05_14595, Q8Z05_16910.
- Deacetylcephalosporin C <=> Cephalosporin C. Cephalosporin C + H2O <=> Deacetylcephalosporin C + Acetate (R03062, EC 3.1.1.41). Catalysed by cephalosporin-C deacetylase: Q8Z05_03480.
- Indole <=> L-Tryptophan. L-Serine + Indole <=> L-Tryptophan + H2O (R00674, EC 4.2.1.20). Catalysed by tryptophan synthase alpha chain: trpA; tryptophan synthase beta chain: trpB.
- L-Arginine <=> Urea + L-Ornithine. L-Arginine + H2O <=> L-Ornithine + Urea (R00551, EC 3.5.3.1). Catalysed by arginase: Q8Z05_16540.
- Urea <=> Urea-1-carboxylate. ATP + Urea + HCO3- <=> ADP + Orthophosphate + Urea-1-carboxylate (R00774, EC 6.3.4.6). Catalysed by urea/guanidine carboxylase: uca (Q8Z05_05295).
- Urea-1-carboxylate <=> CO2. Urea-1-carboxylate + H2O <=> 2 CO2 + 2 Ammonia (R00005, EC 3.5.1.54). Catalysed by allophanate hydrolase: atzF (Q8Z05_05300).
- Agmatine <=> N-Carbamoylputrescine. Agmatine + H2O <=> N-Carbamoylputrescine + Ammonia (R01416, EC 3.5.3.12). Catalysed by agmatine deiminase: Q8Z05_11760.
- Propanoyl-CoA <=> (S)-Methylmalonyl-CoA. ATP + Propanoyl-CoA + HCO3- <=> ADP + Orthophosphate + (S)-Methylmalonyl-CoA (R01859, EC 6.4.1.3). Catalysed by acetyl-CoA/propionyl-CoA/long-chain acyl-CoA carboxylase, biotin carboxylase, biotin carboxyl carrier protein: Q8Z05_08540, Q8Z05_14200; propionyl-CoA/long-chain acyl-CoA carboxylase carboxyl transferase subunit: Q8Z05_14245; acyl-CoA carboxylase epsilon subunit: Q8Z05_14240.
- Prephenate <=> 3-(4-Hydroxyphenyl)pyruvate. Prephenate + NAD+ <=> 3-(4-Hydroxyphenyl)pyruvate + CO2 + NADH + H+ (R01728, EC 1.3.1.12). Catalysed by prephenate dehydrogenase: Q8Z05_15455.
- Isocitrate <=> Oxalosuccinate. Isocitrate + NADP+ <=> Oxalosuccinate + NADPH + H+ (R01899, EC 1.1.1.42). Catalysed by isocitrate dehydrogenase: Q8Z05_13320.
- Oxalosuccinate <=> 2-Oxoglutarate. Oxalosuccinate <=> 2-Oxoglutarate + CO2 (R00268, EC 1.1.1.42). Catalysed by isocitrate dehydrogenase: Q8Z05_13320.
- (S)-Malate <=> Oxaloacetate. (S)-Malate + Quinone <=> Oxaloacetate + Hydroquinone (R00361, EC 1.1.5.4). Catalysed by malate dehydrogenase (quinone): Q8Z05_20905.
- (S)-Malate <=> Fumarate. (S)-Malate <=> Fumarate + H2O (R01082, EC 4.2.1.2). Catalysed by fumarate hydratase, class II: Q8Z05_13760.
- D-Glucose 1-phosphate <=> alpha-D-Glucose 6-phosphate (R00959, EC 5.4.2.2). Catalysed by phosphoglucomutase: pgm (Q8Z05_08715).
- alpha-D-Glucose 6-phosphate <=> beta-D-Glucose 6-phosphate (R02739, EC 5.3.1.9). Catalysed by glucose-6-phosphate isomerase: Q8Z05_18435.
- beta-D-Glucose 6-phosphate <=> D-Glucono-1,5-lactone 6-phosphate. beta-D-Glucose 6-phosphate + NADP+ <=> D-Glucono-1,5-lactone 6-phosphate + NADPH + H+ (R02736, EC 1.1.1.363, 1.1.1.49). Catalysed by glucose-6-phosphate 1-dehydrogenase: zwf (Q8Z05_18430), Q8Z05_20615.
- D-Glucono-1,5-lactone 6-phosphate <=> 6-Phospho-D-gluconate. D-Glucono-1,5-lactone 6-phosphate + H2O <=> 6-Phospho-D-gluconate (R02035, EC 3.1.1.31). Catalysed by 6-phosphogluconolactonase: pgl (Q8Z05_18420).
- 6-Phospho-D-gluconate <=> D-Ribulose 5-phosphate. 6-Phospho-D-gluconate + NADP+ <=> D-Ribulose 5-phosphate + CO2 + NADPH + H+ (R01528, EC 1.1.1.44). Catalysed by 6-phosphogluconate dehydrogenase: gnd (Q8Z05_07925), gndA (Q8Z05_20405).
- 6-Phospho-D-gluconate <=> D-Ribulose 5-phosphate. 6-Phospho-D-gluconate + NAD+ <=> D-Ribulose 5-phosphate + CO2 + NADH + H+ (R10221, EC 1.1.1.343). Catalysed by 6-phosphogluconate dehydrogenase: gnd, gndA.
- beta-D-Glucose 6-phosphate <=> D-Glucono-1,5-lactone 6-phosphate. beta-D-Glucose 6-phosphate + NAD+ <=> D-Glucono-1,5-lactone 6-phosphate + NADH + H+ (R10907, EC 1.1.1.363). Catalysed by glucose-6-phosphate 1-dehydrogenase: zwf, Q8Z05_20615.
- alpha-D-Glucose 6-phosphate <=> beta-D-Fructose 6-phosphate (R02740, EC 5.3.1.9). Catalysed by glucose-6-phosphate isomerase: Q8Z05_18435.
- alpha-D-Glucose 6-phosphate <=> D-Fructose 6-phosphate (R13199, EC 5.3.1.9). Catalysed by glucose-6-phosphate isomerase: Q8Z05_18435.
- D-Glucose 1-phosphate <=> D-Glucose 6-phosphate (R08639, EC 5.4.2.2). Catalysed by phosphoglucomutase: pgm.
- D-Glucose 6-phosphate <=> D-Glucose. ATP + D-Glucose <=> ADP + D-Glucose 6-phosphate (R00299, EC 2.7.1.2). Catalysed by glucokinase: Q8Z05_15525.
- D-Gluconic acid <=> 6-Phospho-D-gluconate. ATP + D-Gluconic acid <=> ADP + 6-Phospho-D-gluconate (R01737, EC 2.7.1.12). Catalysed by gluconokinase: Q8Z05_04595.
- D-Glucose 6-phosphate <=> D-Fructose 6-phosphate (R00771, EC 5.3.1.9). Catalysed by glucose-6-phosphate isomerase: Q8Z05_18435.
- D-Glucose 6-phosphate <=> 1D-myo-Inositol 3-phosphate (R07324, EC 5.5.1.4). Catalysed by myo-inositol-1-phosphate synthase: Q8Z05_01385.
- 1D-myo-Inositol 3-phosphate <=> myo-Inositol. 1D-myo-Inositol 3-phosphate + H2O <=> myo-Inositol + Orthophosphate (R01187, EC 3.1.3.25). Catalysed by myo-inositol-1(or 4)-monophosphatase: Q8Z05_12035, Q8Z05_14335.
- myo-Inositol <=> 2,4,6/3,5-Pentahydroxycyclohexanone. myo-Inositol + NAD+ <=> 2,4,6/3,5-Pentahydroxycyclohexanone + NADH + H+ (R01183, EC 1.1.1.18). Catalysed by myo-inositol 2-dehydrogenase / D-chiro-inositol 1-dehydrogenase: Q8Z05_12105, Q8Z05_12145, Q8Z05_12155, Q8Z05_17575.
- Starch <=> D-Glucose 1-phosphate. Starch + Orthophosphate <=> Amylose + D-Glucose 1-phosphate (R02111, EC 2.4.1.1). Catalysed by glycogen phosphorylase: glgP (Q8Z05_11610); 4-alpha-glucanotransferase: malQ (Q8Z05_18715).
- Starch <=> Maltose + Dextrin. Starch <=> Dextrin + Maltose (R02112, EC 3.2.1.1, 3.2.1.133). Catalysed by cyclomaltodextrinase / maltogenic alpha-amylase / neopullulanase: Q8Z05_05615; maltose alpha-D-glucosyltransferase / alpha-amylase: treS (Q8Z05_11620).
- Maltodextrin <=> Maltose. Maltodextrin + H2O <=> Maltose (R11262, EC 3.2.1.1, 3.2.1.133). Catalysed by cyclomaltodextrinase / maltogenic alpha-amylase / neopullulanase: Q8Z05_05615; maltose alpha-D-glucosyltransferase / alpha-amylase: treS.
- alpha,alpha-Trehalose <=> D-Glucose. alpha,alpha-Trehalose + Orthophosphate <=> D-Glucose + beta-D-Glucose 1-phosphate (R02727, EC 2.4.1.64). Catalysed by alpha,alpha-trehalose phosphorylase: Q8Z05_09625.
- L-Homoserine <=> O-Succinyl-L-homoserine. Succinyl-CoA + L-Homoserine <=> CoA + O-Succinyl-L-homoserine (R01777, EC 2.3.1.46). Catalysed by homoserine O-acetyltransferase/O-succinyltransferase: Q8Z05_14430.
- O-Succinyl-L-homoserine <=> Succinate + L-Cystathionine. O-Succinyl-L-homoserine + L-Cysteine <=> L-Cystathionine + Succinate (R03260, EC 2.5.1.48). Catalysed by cystathionine gamma-synthase: Q8Z05_02195, Q8Z05_11520.
- Succinate <=> Succinyl-CoA. ATP + Succinate + CoA <=> ADP + Orthophosphate + Succinyl-CoA (R00405, EC 6.2.1.5). Catalysed by succinyl-CoA synthetase alpha subunit: sucD (Q8Z05_12055); succinyl-CoA synthetase beta subunit: sucC (Q8Z05_12050).
- Succinate <=> Fumarate. Quinone + Succinate <=> Hydroquinone + Fumarate (R02164, EC 1.3.5.1). Catalysed by succinate dehydrogenase flavoprotein subunit: sdhA (Q8Z05_13490); succinate dehydrogenase iron-sulfur subunit: Q8Z05_13485; succinate dehydrogenase cytochrome b subunit: sdhC (Q8Z05_13500); succinate dehydrogenase membrane anchor subunit: Q8Z05_13495.
- L-Threonine <=> Glycine. L-Threonine <=> Glycine + Acetaldehyde (R00751, EC 4.1.2.48). Catalysed by threonine aldolase: Q8Z05_16065.
- L-Threonine <=> 2-Oxobutanoate. L-Threonine <=> 2-Oxobutanoate + Ammonia (R00996, EC 4.3.1.19). Catalysed by threonine dehydratase: Q8Z05_04450, ilvA.
- beta-Citronellol <=> (R)-(+)-Citronellal. beta-Citronellol + NAD+ <=> (R)-(+)-Citronellal + NADH + H+ (R10125, EC 1.1.1.-). Catalysed by citronellol/citronellal dehydrogenase: Q8Z05_14250.
- Fe-coproporphyrin III <=> Coproporphyrin III. Fe-coproporphyrin III + 2 H+ <=> Coproporphyrin III + Fe2+ (R11329, EC 4.99.1.9). Catalysed by protoporphyrin/coproporphyrin ferrochelatase: Q8Z05_00710.
- Aminofructose 6-phosphate <=> Iminoerythrose 4-phosphate. Aminofructose 6-phosphate + D-Ribose 5-phosphate <=> Iminoerythrose 4-phosphate + Sedoheptulose 7-phosphate (R06590, EC 2.2.1.1). Catalysed by transketolase: Q8Z05_06885, Q8Z05_06890, tkt.
- Cadaverine <=> 5-Aminopentanal. Cadaverine + H2O + Oxygen <=> 5-Aminopentanal + Ammonia + Hydrogen peroxide (R06740, EC 1.4.3.21). Catalysed by primary-amine oxidase: Q8Z05_04475.
- AMP <=> ADP. ATP + AMP <=> 2 ADP (R00127, EC 2.7.4.3). Catalysed by adenylate kinase: Q8Z05_01645, Q8Z05_04710, Q8Z05_04785, Q8Z05_11170, Q8Z05_16720.
- IMP <=> 1-(5'-Phosphoribosyl)-5-formamido-4-imidazolecarboxamide. IMP + H2O <=> 1-(5'-Phosphoribosyl)-5-formamido-4-imidazolecarboxamide (R01127, EC 3.5.4.10). Catalysed by phosphoribosylaminoimidazolecarboxamide formyltransferase / IMP cyclohydrolase: purH (Q8Z05_13305).
- IMP <=> Xanthosine 5'-phosphate. IMP + NAD+ + H2O <=> Xanthosine 5'-phosphate + NADH + H+ (R01130, EC 1.1.1.205). Catalysed by IMP dehydrogenase: Q8Z05_01220, guaB (Q8Z05_01250).
- Xanthosine 5'-phosphate <=> Xanthine. Xanthosine 5'-phosphate + Diphosphate <=> Xanthine + 5-Phospho-alpha-D-ribose 1-diphosphate (R02142, EC 2.4.2.8). Catalysed by hypoxanthine phosphoribosyltransferase: hpt (Q8Z05_08840).
- Xanthosine 5'-phosphate <=> Xanthosine. Xanthosine 5'-phosphate + H2O <=> Xanthosine + Orthophosphate (R02719, EC 3.1.3.5). Catalysed by 5'-nucleotidase: Q8Z05_11365; 5'-nucleotidase: Q8Z05_10570.
- Xanthosine <=> Xanthine. Xanthosine + H2O <=> Xanthine + D-Ribose (R02143, EC 3.2.2.1). Catalysed by purine nucleosidase: Q8Z05_16025.
- Xanthosine <=> Xanthine. Xanthosine + Orthophosphate <=> Xanthine + alpha-D-Ribose 1-phosphate (R02297, EC 2.4.2.1). Catalysed by purine-nucleoside phosphorylase: Q8Z05_14155.
- Sulfate <=> Adenylyl sulfate. ATP + Sulfate <=> Diphosphate + Adenylyl sulfate (R00529, EC 2.7.7.4). Catalysed by sulfate adenylyltransferase subunit 1: Q8Z05_02460; sulfate adenylyltransferase subunit 2: cysD (Q8Z05_02465).
- (S)-Lactate <=> Pyruvate. (S)-Lactate + NAD+ <=> Pyruvate + NADH + H+ (R00703, EC 1.1.1.27). Catalysed by L-lactate dehydrogenase: Q8Z05_07025.
- Ethanol <=> Acetaldehyde. Ethanol + NADP+ <=> Acetaldehyde + NADPH + H+ (R00746, EC 1.1.1.2). Catalysed by alcohol dehydrogenase (NADP+): Q8Z05_09355, Q8Z05_21400.
- Ethanol <=> Acetaldehyde. Ethanol + NAD+ <=> Acetaldehyde + NADH + H+ (R00754, EC 1.1.1.1). Catalysed by alcohol dehydrogenase, propanol-preferring: adhP (Q8Z05_02335), Q8Z05_09790.
- 5-Phosphoribosylamine <=> 5-Phospho-alpha-D-ribose 1-diphosphate. 5-Phosphoribosylamine + Diphosphate + L-Glutamate <=> L-Glutamine + 5-Phospho-alpha-D-ribose 1-diphosphate + H2O (R01072, EC 2.4.2.14). Catalysed by amidophosphoribosyltransferase: purF (Q8Z05_05670).
- L-Leucine <=> 4-Methyl-2-oxopentanoate. L-Leucine + 2-Oxoglutarate <=> 4-Methyl-2-oxopentanoate + L-Glutamate (R01090, EC 2.6.1.42). Catalysed by branched-chain amino acid aminotransferase: Q8Z05_20800.
- Butanoyl-CoA <=> Crotonoyl-CoA. Butanoyl-CoA + FAD <=> FADH2 + Crotonoyl-CoA (R01175, EC 1.3.3.6). Catalysed by acyl-CoA oxidase: Q8Z05_18660.
- alpha-D-Glucose <=> beta-D-Glucose (R01602, EC 5.1.3.3). Catalysed by aldose 1-epimerase: Q8Z05_13665, Q8Z05_20315.
- beta-D-Glucose <=> beta-D-Glucose 6-phosphate. ATP + beta-D-Glucose <=> ADP + beta-D-Glucose 6-phosphate (R01600, EC 2.7.1.2). Catalysed by glucokinase: Q8Z05_15525.
- beta-D-Glucose <=> beta-D-Glucose 6-phosphate. Polyphosphate + beta-D-Glucose <=> Polyphosphate + beta-D-Glucose 6-phosphate (R02187, EC 2.7.1.63). Catalysed by polyphosphate glucokinase: Q8Z05_15720, Q8Z05_16535.
- Apo-[acyl-carrier protein] <=> Acyl-carrier protein. CoA + Apo-[acyl-carrier protein] <=> Adenosine 3',5'-bisphosphate + Acyl-carrier protein (R01625, EC 2.7.8.7). Catalysed by holo-[acyl-carrier protein] synthase: Q8Z05_01415.
- alpha-D-Glucose <=> alpha-D-Glucose 6-phosphate. ATP + alpha-D-Glucose <=> ADP + alpha-D-Glucose 6-phosphate (R01786, EC 2.7.1.2). Catalysed by glucokinase: Q8Z05_15525.
- alpha-D-Glucose <=> alpha-D-Glucose 6-phosphate. Polyphosphate + alpha-D-Glucose <=> Polyphosphate + alpha-D-Glucose 6-phosphate (R02189, EC 2.7.1.63). Catalysed by polyphosphate glucokinase: Q8Z05_15720, Q8Z05_16535.
- N-Acetylornithine <=> N-Acetyl-L-glutamate 5-semialdehyde. N-Acetylornithine + 2-Oxoglutarate <=> N-Acetyl-L-glutamate 5-semialdehyde + L-Glutamate (R02283, EC 2.6.1.11). Catalysed by acetylornithine/N-succinyldiaminopimelate aminotransferase: Q8Z05_15265.
- Bilirubin beta-diglucuronide <=> D-Urobilinogen. Bilirubin beta-diglucuronide + 2 H2O + 3 Reduced acceptor <=> D-Urobilinogen + 2 D-Glucuronate + 3 Acceptor (R04979, EC 3.2.1.31). Catalysed by beta-glucuronidase: uidA (Q8Z05_10500).
- Prunasin <=> Mandelonitrile. Prunasin + H2O <=> Mandelonitrile + D-Glucose (R02558, EC 3.2.1.21). Catalysed by beta-glucosidase: Q8Z05_02595, Q8Z05_03670, Q8Z05_16705, Q8Z05_16800; beta-glucosidase: Q8Z05_01755, Q8Z05_04205.
- Long-chain alcohol <=> Wax ester. Long-chain acyl-CoA + Long-chain alcohol <=> CoA + Wax ester (R13459, EC 2.3.1.75). Catalysed by wax synthase / diacylglycerol O-acyltransferase: Q8Z05_05085.
- (R,R)-Butane-2,3-diol <=> (R)-Acetoin. (R,R)-Butane-2,3-diol + NAD+ <=> (R)-Acetoin + NADH + H+ (R02946, EC 1.1.1.4). Catalysed by (R,R)-butanediol dehydrogenase / meso-butanediol dehydrogenase / diacetyl reductase: Q8Z05_12375, Q8Z05_16870; meso-butanediol dehydrogenase / (S,S)-butanediol dehydrogenase / diacetyl reductase: Q8Z05_16920.
- Prunasin <=> Amygdalin. Prunasin + D-Glucose <=> Amygdalin + H2O (R02985, EC 3.2.1.21). Catalysed by beta-glucosidase: Q8Z05_02595, Q8Z05_03670, Q8Z05_16705, Q8Z05_16800; beta-glucosidase: Q8Z05_01755, Q8Z05_04205.
- (S)-3-Hydroxybutanoyl-CoA <=> Crotonoyl-CoA. (S)-3-Hydroxybutanoyl-CoA <=> Crotonoyl-CoA + H2O (R03026, EC 4.2.1.17). Catalysed by enoyl-CoA hydratase: Q8Z05_10215.
- (S)-2-Methylbutanoyl-CoA <=> 2-Methylbut-2-enoyl-CoA. (S)-2-Methylbutanoyl-CoA + Acceptor <=> 2-Methylbut-2-enoyl-CoA + Reduced acceptor (R03172, EC 1.3.8.5). Catalysed by short-chain 2-methylacyl-CoA dehydrogenase: Q8Z05_14705.
- Links (S)-2-Methylbutanoyl-CoA and CoA. (S)-2-Methylbutanoyl-CoA + Enzyme N6-(dihydrolipoyl)lysine <=> CoA + [Dihydrolipoyllysine-residue (2-methylpropanoyl)transferase] S-(2-methylbutanoyl)dihydrolipoyllysine (R03174, EC 2.3.1.168). Catalysed by 2-oxoisovalerate dehydrogenase E2 component (dihydrolipoyl transacylase): Q8Z05_02895, Q8Z05_07265, Q8Z05_14685.
- (S,S)-Butane-2,3-diol <=> (S)-Acetoin. (S,S)-Butane-2,3-diol + NAD+ <=> (S)-Acetoin + NADH + H+ (R03707, EC 1.1.1.76). Catalysed by meso-butanediol dehydrogenase / (S,S)-butanediol dehydrogenase / diacetyl reductase: Q8Z05_16920.
- 5-Phosphoribosylamine <=> 5'-Phosphoribosylglycinamide. ATP + 5-Phosphoribosylamine + Glycine <=> ADP + Orthophosphate + 5'-Phosphoribosylglycinamide (R04144, EC 6.3.4.13). Catalysed by phosphoribosylamine---glycine ligase: purD (Q8Z05_04000).
- 5'-Phosphoribosylglycinamide <=> 5'-Phosphoribosyl-N-formylglycinamide. 10-Formyltetrahydrofolate + 5'-Phosphoribosylglycinamide <=> Tetrahydrofolate + 5'-Phosphoribosyl-N-formylglycinamide (R04325, EC 2.1.2.2). Catalysed by phosphoribosylglycinamide formyltransferase 1: purN (Q8Z05_13290).
- 5'-Phosphoribosyl-N-formylglycinamide <=> 2-(Formamido)-N1-(5'-phosphoribosyl)acetamidine. ATP + 5'-Phosphoribosyl-N-formylglycinamide + L-Glutamine + H2O <=> ADP + Orthophosphate + 2-(Formamido)-N1-(5'-phosphoribosyl)acetamidine + L-Glutamate (R04463, EC 6.3.5.3). Catalysed by phosphoribosylformylglycinamidine synthase subunit PurS: purS (Q8Z05_10710); phosphoribosylformylglycinamidine synthase subunit PurQ / glutaminase: purQ; phosphoribosylformylglycinamidine synthase subunit PurL: purL (Q8Z05_10700).
- 2-(Formamido)-N1-(5'-phosphoribosyl)acetamidine <=> Aminoimidazole ribotide. ATP + 2-(Formamido)-N1-(5'-phosphoribosyl)acetamidine <=> ADP + Orthophosphate + Aminoimidazole ribotide (R04208, EC 6.3.3.1). Catalysed by phosphoribosylformylglycinamidine cyclo-ligase: purM (Q8Z05_05675).
- Aminoimidazole ribotide <=> 5-Carboxyamino-1-(5-phospho-D-ribosyl)imidazole. ATP + Aminoimidazole ribotide + HCO3- <=> ADP + Orthophosphate + 5-Carboxyamino-1-(5-phospho-D-ribosyl)imidazole (R07404, EC 6.3.4.18). Catalysed by 5-(carboxyamino)imidazole ribonucleotide synthase: Q8Z05_13805.
- 5-Carboxyamino-1-(5-phospho-D-ribosyl)imidazole <=> 1-(5-Phospho-D-ribosyl)-5-amino-4-imidazolecarboxylate (R07405, EC 5.4.99.18). Catalysed by 5-(carboxyamino)imidazole ribonucleotide mutase: purE (Q8Z05_13800).
- 1-(5-Phospho-D-ribosyl)-5-amino-4-imidazolecarboxylate <=> 1-(5'-Phosphoribosyl)-5-amino-4-(N-succinocarboxamide)-imidazole. ATP + 1-(5-Phospho-D-ribosyl)-5-amino-4-imidazolecarboxylate + L-Aspartate <=> ADP + Orthophosphate + 1-(5'-Phosphoribosyl)-5-amino-4-(N-succinocarboxamide)-imidazole (R04591, EC 6.3.2.6). Catalysed by phosphoribosylaminoimidazole-succinocarboxamide synthase: Q8Z05_03995.
- 1-(5'-Phosphoribosyl)-5-amino-4-(N-succinocarboxamide)-imidazole <=> 1-(5'-Phosphoribosyl)-5-amino-4-imidazolecarboxamide. 1-(5'-Phosphoribosyl)-5-amino-4-(N-succinocarboxamide)-imidazole <=> Fumarate + 1-(5'-Phosphoribosyl)-5-amino-4-imidazolecarboxamide (R04559, EC 4.3.2.2). Catalysed by adenylosuccinate lyase: purB (Q8Z05_07300).
- 1-(5'-Phosphoribosyl)-5-amino-4-imidazolecarboxamide <=> 1-(5'-Phosphoribosyl)-5-formamido-4-imidazolecarboxamide. 10-Formyltetrahydrofolate + 1-(5'-Phosphoribosyl)-5-amino-4-imidazolecarboxamide <=> Tetrahydrofolate + 1-(5'-Phosphoribosyl)-5-formamido-4-imidazolecarboxamide (R04560, EC 2.1.2.3). Catalysed by phosphoribosylaminoimidazolecarboxamide formyltransferase / IMP cyclohydrolase: purH.
- (2S,3S)-3-Hydroxy-2-methylbutanoyl-CoA <=> 2-Methylbut-2-enoyl-CoA. (2S,3S)-3-Hydroxy-2-methylbutanoyl-CoA <=> 2-Methylbut-2-enoyl-CoA + H2O (R04204, EC 4.2.1.17). Catalysed by enoyl-CoA hydratase: Q8Z05_10215.
- 2-Octaprenyl-6-methoxy-1,4-benzoquinone <=> 2-Octaprenyl-3-methyl-6-methoxy-1,4-benzoquinone. 2-Octaprenyl-6-methoxy-1,4-benzoquinone + S-Adenosyl-L-methionine <=> 2-Octaprenyl-3-methyl-6-methoxy-1,4-benzoquinone + S-Adenosyl-L-homocysteine (R04990). Catalysed by demethylmenaquinone methyltransferase / 2-methoxy-6-polyprenyl-1,4-benzoquinol methylase: Q8Z05_02515.
- dTDP-6-deoxy-beta-L-talose <=> dTDP-L-rhamnose (R10279, EC 5.1.3.25). Catalysed by dTDP-L-rhamnose 4-epimerase: Q8Z05_00245.
- meso-2,3-Butanediol <=> (S)-Acetoin. meso-2,3-Butanediol + NAD+ <=> (S)-Acetoin + NADH + H+ (R10504, EC 1.1.1.-). Catalysed by (R,R)-butanediol dehydrogenase / meso-butanediol dehydrogenase / diacetyl reductase: Q8Z05_12375, Q8Z05_16870.
- meso-2,3-Butanediol <=> (R)-Acetoin. meso-2,3-Butanediol + NAD+ <=> (R)-Acetoin + NADH + H+ (R10505, EC 1.1.1.-). Catalysed by meso-butanediol dehydrogenase / (S,S)-butanediol dehydrogenase / diacetyl reductase: Q8Z05_16920.
- Very-long-chain acyl-CoA <=> Very-long-chain alpha-carboxyacyl-CoA. ATP + Very-long-chain acyl-CoA + HCO3- <=> ADP + Orthophosphate + Very-long-chain alpha-carboxyacyl-CoA (R13256, EC 6.4.1.-). Catalysed by acetyl-CoA/propionyl-CoA/long-chain acyl-CoA carboxylase, biotin carboxylase, biotin carboxyl carrier protein: Q8Z05_08540, Q8Z05_14200; propionyl-CoA/long-chain acyl-CoA carboxylase carboxyl transferase subunit: Q8Z05_14245; acyl-CoA carboxylase epsilon subunit: Q8Z05_14240.
- UDP-glucose <=> D-Glucose 1-phosphate. UTP + D-Glucose 1-phosphate <=> Diphosphate + UDP-glucose (R00289, EC 2.7.7.9). Catalysed by UTP--glucose-1-phosphate uridylyltransferase: galU (Q8Z05_01170), galU (Q8Z05_03000).
- D-Fructose <=> D-Fructose 6-phosphate. ATP + D-Fructose <=> ADP + D-Fructose 6-phosphate (R00760, EC 2.7.1.4). Catalysed by fructokinase: Q8Z05_04810, Q8Z05_08280, Q8Z05_08600.
- Sucrose <=> D-Fructose. Sucrose + H2O <=> D-Fructose + D-Glucose (R00801, EC 3.2.1.20, 3.2.1.26). Catalysed by alpha-glucosidase: Q8Z05_02075, Q8Z05_10160, Q8Z05_11660, Q8Z05_11680, Q8Z05_12890, Q8Z05_12895; beta-fructofuranosidase: Q8Z05_02555, Q8Z05_10115.
- UDP-glucose <=> alpha,alpha'-Trehalose 6-phosphate. UDP-glucose + alpha-D-Glucose 6-phosphate <=> UDP + alpha,alpha'-Trehalose 6-phosphate (R02737, EC 2.4.1.15). Catalysed by trehalose 6-phosphate synthase: Q8Z05_11710.
- alpha,alpha'-Trehalose 6-phosphate <=> alpha,alpha-Trehalose. alpha,alpha'-Trehalose 6-phosphate + H2O <=> alpha,alpha-Trehalose + Orthophosphate (R02778, EC 3.1.3.12). Catalysed by trehalose 6-phosphate phosphatase: otsB (Q8Z05_11705).
- (S)-3-Methyl-2-oxopentanoic acid + Enzyme N6-(lipoyl)lysine <=> [Dihydrolipoyllysine-residue (2-methylpropanoyl)transferase] S-(2-methylbutanoyl)dihydrolipoyllysine + CO2 (R04225, EC 1.2.4.4). Catalysed by 2-oxoisovalerate dehydrogenase E1 component subunit alpha: pdhA (Q8Z05_02905), pdhA (Q8Z05_07275), pdhA (Q8Z05_14675), Q8Z05_20985; 2-oxoisovalerate dehydrogenase E1 component subunit beta: Q8Z05_02900, Q8Z05_07270, Q8Z05_14680, Q8Z05_20990.
- Enzyme N6-(dihydrolipoyl)lysine + NAD+ <=> Enzyme N6-(lipoyl)lysine + NADH + H+ (R07618, EC 1.8.1.4). Catalysed by dihydrolipoyl dehydrogenase: lpdA.

Other genes on the map:
- Q8Z05_11765: nitrilase-related carbon-nitrogen hydrolase [K12251; EC 3.5.1.53]

Modules complete in this genome:
- Valine/isoleucine biosynthesis, pyruvate => valine / 2-oxobutanoate => isoleucine (M00019)
- Cysteine biosynthesis, serine => cysteine (M00021)
- Shikimate pathway, phosphoenolpyruvate + erythrose-4P => chorismate (M00022)
- Histidine biosynthesis, PRPP => histidine (M00026)
- Pantothenate biosynthesis, valine/L-aspartate => pantothenate (M00119)
- Threonine biosynthesis, aspartate => homoserine => threonine (M00018)
- Leucine biosynthesis, 2-oxoisovalerate => 2-oxoisocaproate (M00432)
- Siroheme biosynthesis, glutamyl-tRNA => siroheme (M00846)
- dTDP-L-Rha biosynthesis, Glc-1P => dTDP-L-Rha (M00793)

Related pathways:
- Glycolysis / Gluconeogenesis; Citrate cycle (TCA cycle); Pentose phosphate pathway; Ascorbate and aldarate metabolism; Mycolic acid biosynthesis; Ubiquinone and other terpenoid-quinone biosynthesis; Arginine biosynthesis; Purine metabolism; Alanine, aspartate and glutamate metabolism; Glycine, serine and threonine metabolism; Monobactam biosynthesis; Cysteine and methionine metabolism; Valine, leucine and isoleucine degradation; Valine, leucine and isoleucine biosynthesis; Lysine biosynthesis; Carbapenem biosynthesis; Histidine metabolism; Tryptophan metabolism; Phenylalanine, tyrosine and tryptophan biosynthesis; Novobiocin biosynthesis; Cyanoamino acid metabolism; Starch and sucrose metabolism; Streptomycin biosynthesis; Polyketide sugar unit biosynthesis; Acarbose and validamycin biosynthesis; Glycerophospholipid metabolism; alpha-Linolenic acid metabolism; Glyoxylate and dicarboxylate metabolism; Butanoate metabolism; Riboflavin metabolism; Pantothenate and CoA biosynthesis; Porphyrin metabolism; Terpenoid backbone biosynthesis; Biosynthesis of various plant secondary metabolites; Biosynthesis of siderophore group nonribosomal peptides
